blankName (saracardoso/Metabolic_Models): Transport reactions (part 2 of 22)
Organism: Homo sapiens
4034 reactions and 586 genes.

157. MAR08890
   betaine [cytosol] -> betaine [mitochondria]
   MetaNetX MNXR100317 Closed in the default model.

158. 2-Methylbutyrylglycine Transport, Extracellular
   chloride [cytosol] + 3 Na+ [cytosol] + 2-methylbutyrylglycine [cytosol] -> chloride [extracellular] + 3 Na+ [extracellular] + 2-methylbutyrylglycine [extracellular]
   Genes: SLC6A5
   Evidence: PMID 16899062, 2345678, 15817498, 12719981 Closed in the default model.

159. MAR05455
   chloride [extracellular] + glycine [extracellular] + 2 Na+ [extracellular] -> chloride [cytosol] + glycine [cytosol] + 2 Na+ [cytosol]
   Genes: SLC6A9 or SLC6A14
   Evidence: PMID 12719981 Closed in the default model.

160. 3-Methyl-Crotonyl-Glycine Transport, Extracellular
   chloride [cytosol] + 3 Na+ [cytosol] + 3-methylcrotonoylglycine [cytosol] -> chloride [extracellular] + 3 Na+ [extracellular] + 3-methylcrotonoylglycine [extracellular]
   Genes: SLC6A5
   Evidence: PMID 20649585, 12719981 Closed in the default model.

161. MAR05457
   chloride [extracellular] + glycine [extracellular] + 3 Na+ [extracellular] -> chloride [cytosol] + glycine [cytosol] + 3 Na+ [cytosol]
   Genes: SLC6A5 Closed in the default model.

162. Isovalerylglycine Transport, Extracellular
   chloride [cytosol] + 3 Na+ [cytosol] + isovalerylglycine [cytosol] <-> chloride [extracellular] + 3 Na+ [extracellular] + isovalerylglycine [extracellular]
   Genes: SLC6A5
   Evidence: PMID 20649585, 12719981

163. MAR06058
   chloride [extracellular] -> chloride [cytosol]
   Genes: SLC26A7 or SLC26A9
   Evidence: PMID 12811560
   Rhea 29825, 29823; MetaNetX MNXR96797 Closed in the default model.

164. CLCFTRtm
   chloride [cytosol] -> chloride [mitochondria]
   Rhea 29826, 29823 Closed in the default model.

165. Chloride Hydroxide Mitochondrial Transport
   hydroxide [cytosol] + chloride [mitochondria] -> chloride [cytosol] + hydroxide [mitochondria] Closed in the default model.

166. MAR08745
   hydroxide [cytosol] + thiamin-P [mitochondria] <-> hydroxide [mitochondria] + thiamin-P [cytosol]
   MetaNetX MNXR104822

167. MAR08747
   2 hydroxide [mitochondria] + thiamin-PP [cytosol] -> 2 hydroxide [cytosol] + thiamin-PP [mitochondria]
   MetaNetX MNXR104824

168. MAR06533
   2 chloride [extracellular] + hydroxide [cytosol] -> 2 chloride [cytosol] + hydroxide [extracellular]
   Genes: SLC26A6

169. MAR07682
   5-formyl-THF [cytosol] + hydroxide [extracellular] <-> 5-formyl-THF [extracellular] + hydroxide [cytosol]
   Genes: SLC19A1
   Evidence: PMID 9602167
   MetaNetX MNXR95074

170. 5-Formyltetrahydrofolate Transport via Anion Exchange
   5-formyl-THF [extracellular] + H2O [cytosol] <-> 5-formyl-THF [cytosol] + H2O [extracellular]
   Genes: SLC19A1
   Evidence: PMID 11375437, 14770311
   MetaNetX MNXR95074

171. MAR07683
   5-methyl-THF [cytosol] + hydroxide [extracellular] <-> 5-methyl-THF [extracellular] + hydroxide [cytosol]
   Genes: SLC19A1
   Evidence: PMID 9602167
   MetaNetX MNXR95089

172. 5-Methyltetrahydrofolate Transport via Anion Exchange
   5-methyl-THF [extracellular] + H2O [cytosol] <-> 5-methyl-THF [cytosol] + H2O [extracellular]
   Genes: SLC19A1
   Evidence: PMID 11375437, 14770311
   MetaNetX MNXR95089

173. MAR03916
   5-methyl-THF [cytosol] -> 5-methyl-THF [extracellular]
   Genes: FOLR1 or FOLR3
   MetaNetX MNXR95088 Closed in the default model.

174. MAR07684
   folate [cytosol] + hydroxide [extracellular] <-> folate [extracellular] + hydroxide [cytosol]
   Genes: SLC19A1
   Evidence: PMID 9602167
   MetaNetX MNXR99613

175. MAR05007
   folate [extracellular] -> folate [cytosol]
   Genes: FOLR1 or FOLR3 or FOLR2
   Evidence: PMID 14739191, 14977409, 14998787, 16109384, 16171773, 16750224
   MetaNetX MNXR105408 Closed in the default model.

176. MAR05006
   folate [cytosol] -> folate [mitochondria]
   Evidence: PMID 14739191, 14977409, 14998787, 16109384, 16171773, 16750224
   MetaNetX MNXR105408

177. Folate Transport via Anion Antiport, EC 3.1.3.11
   folate [extracellular] + H2O [cytosol] <-> folate [cytosol] + H2O [extracellular]
   Genes: SLC19A1
   Evidence: PMID 11375437, 14770311
   MetaNetX MNXR99613

178. Folate Transport by ABCa11
   ATP [cytosol] + folate [cytosol] + H2O [cytosol] -> ADP [cytosol] + folate [extracellular] + H+ [cytosol] + Pi [cytosol]
   Genes: ABCB4 or ABCC2 or ABCC1 or ABCC5 or ABCG2 or ABCC11 or ABCC4 Closed in the default model.

179. Transport of Folate
   folate [extracellular] + H+ [extracellular] -> folate [cytosol] + H+ [cytosol]
   Genes: SLC46A1
   Evidence: PMID 19762432
   MetaNetX MNXR99612 Closed in the default model.

180. Folate Transport by Oats
   folate [extracellular] + sulfate [cytosol] <-> folate [cytosol] + sulfate [extracellular]
   Genes: SLC22A7 or SLC22A8 or SLC22A11

181. MAR04946
   2 HCO3- [cytosol] + sulfate [extracellular] -> 2 HCO3- [extracellular] + sulfate [cytosol]
   Genes: SLC26A3 or SLC26A8 or SLC26A1 or SLC26A7 or SLC26A2 or SLC26A9 or SLC26A11
   Evidence: PMID 12759755
   MetaNetX MNXR104463 Closed in the default model.

182. Transport of Phosphoenolpyruvate, EC 1.5.1.2
   HCO3- [extracellular] + PEP [cytosol] <-> HCO3- [cytosol] + PEP [extracellular]

183. MAR01900
   HCO3- [cytosol] + noradrenaline [extracellular] + S-glutathionyl-ethacrynic acid [cytosol] -> HCO3- [extracellular] + noradrenaline [cytosol] + S-glutathionyl-ethacrynic acid [extracellular]
   Genes: SLC7A9 or SLCO1A2 or SLCO1B3
   Evidence: PMID 14579113
   MetaNetX MNXR106302 Closed in the default model.

184. Transport of Deoxycholate, Antiport with Bicarbonate
   3alpha,12alpha-dihydroxy-5beta-cholanate [cytosol] + HCO3- [extracellular] -> HCO3- [cytosol] + 3alpha,12alpha-dihydroxy-5beta-cholanate [extracellular]
   Evidence: PMID 9334206 Closed in the default model.

185. MAR01901
   glutathionyl-leukotriene C4 [cytosol] + HCO3- [cytosol] + serotonin [extracellular] -> glutathionyl-leukotriene C4 [extracellular] + HCO3- [extracellular] + serotonin [cytosol]
   Genes: SLC7A9 or SLCO1A2 or SLCO1B3
   Evidence: PMID 14579113
   MetaNetX MNXR106303 Closed in the default model.

186. Transport of Taurodeoxycholate, Antiport with Bicarbonate
   HCO3- [extracellular] + taurodeoxycholate [cytosol] <-> HCO3- [cytosol] + taurodeoxycholate [extracellular]
   Evidence: PMID 9334206

187. MAR01902
   HCO3- [cytosol] + serotonin [extracellular] + S-glutathionyl-2-4-dinitrobenzene [cytosol] -> HCO3- [extracellular] + serotonin [cytosol] + S-glutathionyl-2-4-dinitrobenzene [extracellular]
   Genes: SLC7A9 or SLCO1A2 or SLCO1B3
   Evidence: PMID 14579113
   MetaNetX MNXR106304 Closed in the default model.

188. Transport of 5Beta-Cholestane-3Alpha, 7Alpha, 12Alpha, 24S, 25-Pentol, Atiport with Bicarbonate
   HCO3- [extracellular] + 5beta-cholestane-3alpha,7alpha,12alpha,24s,25-pentol [cytosol] <-> HCO3- [cytosol] + 5beta-cholestane-3alpha,7alpha,12alpha,24s,25-pentol [extracellular]
   Evidence: PMID 9334206

189. MAR01903
   HCO3- [cytosol] + serotonin [extracellular] + S-glutathionyl-ethacrynic acid [cytosol] -> HCO3- [extracellular] + serotonin [cytosol] + S-glutathionyl-ethacrynic acid [extracellular]
   Genes: SLC7A9 or SLCO1A2 or SLCO1B3
   Evidence: PMID 14579113
   MetaNetX MNXR106305 Closed in the default model.

190. Malonate Transport, Antiport with Bicarbonate
   HCO3- [extracellular] + malonate [cytosol] -> HCO3- [cytosol] + malonate [extracellular]
   Evidence: PMID 3627105 Closed in the default model.

191. MAR01904
   acetylcholine [extracellular] + glutathionyl-leukotriene C4 [cytosol] + HCO3- [cytosol] -> acetylcholine [cytosol] + glutathionyl-leukotriene C4 [extracellular] + HCO3- [extracellular]
   Genes: SLC7A9 or SLCO1A2 or SLCO1B3
   Evidence: PMID 14579113
   MetaNetX MNXR106306 Closed in the default model.

192. MAR06245
   acetylcholine [cytosol] -> acetylcholine [extracellular]
   Genes: SLC22A2 or SLC22A3 or SLC22A1
   Evidence: PMID 12883891
   MetaNetX MNXR95267 Closed in the default model.

193. MAR01905
   acetylcholine [extracellular] + HCO3- [cytosol] + S-glutathionyl-2-4-dinitrobenzene [cytosol] -> acetylcholine [cytosol] + HCO3- [extracellular] + S-glutathionyl-2-4-dinitrobenzene [extracellular]
   Genes: SLC7A9 or SLCO1A2 or SLCO1B3
   Evidence: PMID 14579113
   MetaNetX MNXR106307 Closed in the default model.

194. MAR07681
   3 acetylcholine [cytosol] + 2 ATP [cytosol] + 2 H2O [cytosol] -> 3 acetylcholine [extracellular] + 2 ADP [cytosol] + 2 H+ [cytosol] + 2 Pi [cytosol]
   Genes: SLC18A3
   MetaNetX MNXR95266 Closed in the default model.

195. MAR01906
   acetylcholine [extracellular] + HCO3- [cytosol] + S-glutathionyl-ethacrynic acid [cytosol] -> acetylcholine [cytosol] + HCO3- [extracellular] + S-glutathionyl-ethacrynic acid [extracellular]
   Genes: SLC7A9 or SLCO1A2 or SLCO1B3
   Evidence: PMID 14579113
   MetaNetX MNXR106308 Closed in the default model.

196. MAR08363
   acetylcholine [cytosol] -> acetylcholine [nucleus]
   MetaNetX MNXR95267 Closed in the default model.

197. Acetylcholine Secretion via Secretory Vesicle (ATP Driven)
   acetylcholine [cytosol] + ATP [cytosol] + H2O [cytosol] -> acetylcholine [extracellular] + ADP [cytosol] + H+ [cytosol] + Pi [cytosol]
   Genes: SLC18A3
   Evidence: PMID 12827358, 15383652
   MetaNetX MNXR95266 Closed in the default model.

198. MAR06216
   acetylcholine [extracellular] + GSH [cytosol] + HCO3- [cytosol] -> acetylcholine [cytosol] + GSH [extracellular] + HCO3- [extracellular]
   Genes: SLCO1A2 and SLCO1B3
   Evidence: PMID 14579113
   MetaNetX MNXR106208 Closed in the default model.

199. Chenodeoxycholic acid 3-sulfate transport via bicarbonate countertransport
   HCO3- [cytosol] + sulfochenodeoxycholate [extracellular] <-> HCO3- [extracellular] + sulfochenodeoxycholate [cytosol]
   Genes: SLCO1B3 or SLCO1B1
   Evidence: PMID 19131563

200. Ursodeoxycholic acid 3-sulfate transport via bicarbonate countertransport
   HCO3- [cytosol] + Ursodeoxycholic acid 3-sulfate [extracellular] <-> HCO3- [extracellular] + Ursodeoxycholic acid 3-sulfate [cytosol]
   Genes: SLCO1B3 or SLCO1B1
   Evidence: PMID 19131563

201. Ursodeoxycholic acid 3-sulfate ABC bile acid transporter
   ATP [cytosol] + H2O [cytosol] + Ursodeoxycholic acid 3-sulfate [cytosol] -> ADP [cytosol] + H+ [cytosol] + Pi [cytosol] + Ursodeoxycholic acid 3-sulfate [extracellular]
   Genes: ABCC2 or ABCC3 or ABCG2 or ABCC4
   Evidence: PMID 19131563, 25210150 Closed in the default model.

202. Transport of Bile Acid, Sulfochenodeoxycholate, Active Transport
   ATP [cytosol] + H2O [cytosol] + sulfochenodeoxycholate [cytosol] -> ADP [cytosol] + H+ [cytosol] + Pi [cytosol] + sulfochenodeoxycholate [extracellular]
   Genes: ABCC2 or ABCC3 or ABCG2 or ABCC4
   Evidence: PMID 19498215 Closed in the default model.

203. MAR05439
   2 Na+ [extracellular] + sulfochenodeoxycholate [extracellular] -> 2 Na+ [cytosol] + sulfochenodeoxycholate [cytosol]
   Genes: SLC10A1 or SLC10A2
   Evidence: PMID 11076396, 11819755, 17404808, 6384004
   MetaNetX MNXR105485 Closed in the default model.

204. MAR06092
   glutathionyl-leukotriene C4 [cytosol] + HCO3- [cytosol] + sulfochenodeoxycholate [extracellular] -> glutathionyl-leukotriene C4 [extracellular] + HCO3- [extracellular] + sulfochenodeoxycholate [cytosol]
   Genes: SLCO1A2 and SLCO1B3
   Evidence: PMID 11076394, 11076396, 14579113
   MetaNetX MNXR106087 Closed in the default model.

205. MAR06093
   HCO3- [cytosol] + S-glutathionyl-2-4-dinitrobenzene [cytosol] + sulfochenodeoxycholate [extracellular] -> HCO3- [extracellular] + S-glutathionyl-2-4-dinitrobenzene [extracellular] + sulfochenodeoxycholate [cytosol]
   Genes: SLCO1A2 and SLCO1B3
   Evidence: PMID 11076394, 11076396, 14579113
   MetaNetX MNXR106088 Closed in the default model.

206. MAR06094
   HCO3- [cytosol] + S-glutathionyl-ethacrynic acid [cytosol] + sulfochenodeoxycholate [extracellular] -> HCO3- [extracellular] + S-glutathionyl-ethacrynic acid [extracellular] + sulfochenodeoxycholate [cytosol]
   Genes: SLCO1A2 and SLCO1B3
   Evidence: PMID 11076394, 11076396, 14579113
   MetaNetX MNXR106089 Closed in the default model.

207. MAR01907
   dopamine [extracellular] + glutathionyl-leukotriene C4 [cytosol] + HCO3- [cytosol] -> dopamine [cytosol] + glutathionyl-leukotriene C4 [extracellular] + HCO3- [extracellular]
   Genes: SLC7A9 or SLCO1A2 or SLCO1B3
   Evidence: PMID 14579113
   MetaNetX MNXR106309 Closed in the default model.

208. MAR06732
   dopamine [cytosol] -> dopamine [extracellular]
   Genes: SLC22A2 or SLC22A3 or SLC29A4 or SLC22A1
   Evidence: PMID 12883891
   MetaNetX MNXR97758 Closed in the default model.

209. MAR01908
   dopamine [extracellular] + HCO3- [cytosol] + S-glutathionyl-2-4-dinitrobenzene [cytosol] -> dopamine [cytosol] + HCO3- [extracellular] + S-glutathionyl-2-4-dinitrobenzene [extracellular]
   Genes: SLC7A9 or SLCO1A2 or SLCO1B3
   Evidence: PMID 14579113
   MetaNetX MNXR106310 Closed in the default model.

210. MAR07636
   2 ATP [cytosol] + 3 dopamine [cytosol] + 2 H2O [cytosol] -> 2 ADP [cytosol] + 3 dopamine [extracellular] + 2 H+ [cytosol] + 2 Pi [cytosol]
   Genes: SLC18A1 or SLC18A2
   MetaNetX MNXR97756 Closed in the default model.

211. MAR01909
   dopamine [extracellular] + HCO3- [cytosol] + S-glutathionyl-ethacrynic acid [cytosol] -> dopamine [cytosol] + HCO3- [extracellular] + S-glutathionyl-ethacrynic acid [extracellular]
   Genes: SLC7A9 or SLCO1A2 or SLCO1B3
   Evidence: PMID 14579113
   MetaNetX MNXR106311 Closed in the default model.

212. Secretion of Dopamine via Secretory Vesicle (ATP Driven), EC 2.1.1.6
   ATP [cytosol] + dopamine [cytosol] + H2O [cytosol] -> ADP [cytosol] + dopamine [extracellular] + H+ [cytosol] + Pi [cytosol]
   Genes: SLC18A1 or SLC18A2
   Evidence: PMID 12827358, 15383652
   MetaNetX MNXR97756 Closed in the default model.

213. MAR06217
   dopamine [extracellular] + GSH [cytosol] + HCO3- [cytosol] -> dopamine [cytosol] + GSH [extracellular] + HCO3- [extracellular]
   Genes: SLCO1A2 and SLCO1B3
   Evidence: PMID 14579113
   MetaNetX MNXR106209 Closed in the default model.

214. Dopa Transport by Ent4
   dopamine [extracellular] + H+ [extracellular] <-> dopamine [cytosol] + H+ [cytosol]
   Genes: SLC29A4

215. MAR06733
   dopamine [extracellular] + 2 Na+ [extracellular] -> dopamine [cytosol] + 2 Na+ [cytosol]
   Genes: SLC6A2 or SLC6A3 Closed in the default model.

216. MAR09614
   dopamine [extracellular] + Na+ [extracellular] -> dopamine [cytosol] + Na+ [cytosol]
   Genes: SLC6A3 Closed in the default model.

217. MAR04433
   glutathionyl-leukotriene C4 [cytosol] + HCO3- [cytosol] + histamine [extracellular] -> glutathionyl-leukotriene C4 [extracellular] + HCO3- [extracellular] + histamine [cytosol]
   Genes: SLCO1A2 and SLCO1B3
   Evidence: PMID 14579113
   MetaNetX MNXR106297 Closed in the default model.

218. MAR04999
   histamine [cytosol] -> histamine [extracellular]
   Genes: SLC22A2 or SLC22A3 or SLC22A1
   Evidence: PMID 12883891
   MetaNetX MNXR100641 Closed in the default model.

219. MAR04434
   HCO3- [cytosol] + histamine [extracellular] + S-glutathionyl-2-4-dinitrobenzene [cytosol] -> HCO3- [extracellular] + histamine [cytosol] + S-glutathionyl-2-4-dinitrobenzene [extracellular]
   Genes: SLCO1A2 and SLCO1B3
   Evidence: PMID 14579113
   MetaNetX MNXR106298 Closed in the default model.

220. MAR07633
   2 ATP [cytosol] + 2 H2O [cytosol] + 3 histamine [cytosol] -> 2 ADP [cytosol] + 2 H+ [cytosol] + 3 histamine [extracellular] + 2 Pi [cytosol]
   Genes: SLC18A1 or SLC18A2
   MetaNetX MNXR100640

221. MAR04435
   HCO3- [cytosol] + histamine [extracellular] + S-glutathionyl-ethacrynic acid [cytosol] -> HCO3- [extracellular] + histamine [cytosol] + S-glutathionyl-ethacrynic acid [extracellular]
   Genes: SLCO1A2 and SLCO1B3
   Evidence: PMID 14579113
   MetaNetX MNXR106299 Closed in the default model.

222. Histamine Secretion via Secretory Vesicle (ATP Driven), EC 2.7.1.1
   ATP [cytosol] + H2O [cytosol] + histamine [cytosol] -> ADP [cytosol] + H+ [cytosol] + histamine [extracellular] + Pi [cytosol]
   Genes: SLC18A1 or SLC18A2
   Evidence: PMID 12827358, 15383652
   MetaNetX MNXR100640 Closed in the default model.

223. MAR04436
   GSH [cytosol] + HCO3- [cytosol] + histamine [extracellular] -> GSH [extracellular] + HCO3- [extracellular] + histamine [cytosol]
   Genes: SLCO1A2 and SLCO1B3
   Evidence: PMID 14579113
   MetaNetX MNXR106205 Closed in the default model.

224. S-Adenosyl-L-Methionine:Histamine N-Tele-Methyltransferase, Extracellular
   histamine + SAM -> H+ + SAH + N-methylhistamine  (extracellular)
   Genes: HNMT
   Evidence: PMID 12358773

225. MAR05432
   HCO3- [cytosol] + Na+ [cytosol] -> HCO3- [extracellular] + Na+ [extracellular]
   Genes: SLC4A7
   MetaNetX MNXR100485

226. MAR05448
   HCO3- [cytosol] + 2 Na+ [cytosol] -> HCO3- [extracellular] + 2 Na+ [extracellular]
   Genes: SLC4A4 or SLC4A5
   Evidence: PMID 14722772
   MetaNetX MNXR100573 Closed in the default model.

227. MAR06062
   glycolithocholate [extracellular] + GSH [cytosol] + HCO3- [cytosol] -> glycolithocholate [cytosol] + GSH [extracellular] + HCO3- [extracellular]
   Genes: SLCO1A2 and SLCO1B3
   Evidence: PMID 11076394, 11076396, 14579113
   MetaNetX MNXR106042 Closed in the default model.

228. MAR06065
   glycoursodeoxycholate [extracellular] + GSH [cytosol] + HCO3- [cytosol] -> glycoursodeoxycholate [cytosol] + GSH [extracellular] + HCO3- [extracellular]
   Genes: SLCO1A2 and SLCO1B3
   Evidence: PMID 11076394, 11076396, 14579113
   MetaNetX MNXR106045 Closed in the default model.

229. MAR06066
   GSH [cytosol] + HCO3- [cytosol] + sulfoglycolithocholate [extracellular] -> GSH [extracellular] + HCO3- [extracellular] + sulfoglycolithocholate [cytosol]
   Genes: SLCO1A2 and SLCO1B3
   Evidence: PMID 11076394, 11076396, 14579113
   MetaNetX MNXR106046 Closed in the default model.

230. MAR06067
   GSH [cytosol] + HCO3- [cytosol] + sulfotaurolithocholate [extracellular] -> GSH [extracellular] + HCO3- [extracellular] + sulfotaurolithocholate [cytosol]
   Genes: SLCO1A2 and SLCO1B3
   Evidence: PMID 11076394, 11076396, 14579113
   MetaNetX MNXR106047 Closed in the default model.

231. MAR06392
   ATP [cytosol] + H2O [cytosol] + sulfotaurolithocholate [cytosol] -> ADP [cytosol] + H+ [cytosol] + Pi [cytosol] + sulfotaurolithocholate [extracellular]
   Genes: ABCC1
   Evidence: PMID 17404808
   MetaNetX MNXR106316

232. MAR06089
   glutathionyl-leukotriene C4 [cytosol] + HCO3- [cytosol] + sulfotaurolithocholate [extracellular] -> glutathionyl-leukotriene C4 [extracellular] + HCO3- [extracellular] + sulfotaurolithocholate [cytosol]
   Genes: SLCO1A2 and SLCO1B3
   Evidence: PMID 11076394, 11076396, 14579113
   MetaNetX MNXR106084 Closed in the default model.

233. MAR06090
   HCO3- [cytosol] + S-glutathionyl-2-4-dinitrobenzene [cytosol] + sulfotaurolithocholate [extracellular] -> HCO3- [extracellular] + S-glutathionyl-2-4-dinitrobenzene [extracellular] + sulfotaurolithocholate [cytosol]
   Genes: SLCO1A2 and SLCO1B3
   Evidence: PMID 11076394, 11076396, 14579113
   MetaNetX MNXR106085 Closed in the default model.

234. MAR06091
   HCO3- [cytosol] + S-glutathionyl-ethacrynic acid [cytosol] + sulfotaurolithocholate [extracellular] -> HCO3- [extracellular] + S-glutathionyl-ethacrynic acid [extracellular] + sulfotaurolithocholate [cytosol]
   Genes: SLCO1A2 and SLCO1B3
   Evidence: PMID 11076394, 11076396, 14579113
   MetaNetX MNXR106086 Closed in the default model.

235. MAR09621
   Na+ [extracellular] + sulfotaurolithocholate [extracellular] -> Na+ [cytosol] + sulfotaurolithocholate [cytosol]
   Genes: SLC10A6

236. MAR06071
   glutathionyl-leukotriene C4 [cytosol] + HCO3- [cytosol] + taurolithocholate [extracellular] -> glutathionyl-leukotriene C4 [extracellular] + HCO3- [extracellular] + taurolithocholate [cytosol]
   Genes: SLCO1A2 and SLCO1B3
   Evidence: PMID 11076394, 11076396, 14579113
   MetaNetX MNXR106066 Closed in the default model.

237. Transprot of Taurolithocholate, Peroxisomal
   taurolithocholate [cytosol] -> taurolithocholate [peroxisome] Closed in the default model.

238. MAR06072
   HCO3- [cytosol] + S-glutathionyl-2-4-dinitrobenzene [cytosol] + taurolithocholate [extracellular] -> HCO3- [extracellular] + S-glutathionyl-2-4-dinitrobenzene [extracellular] + taurolithocholate [cytosol]
   Genes: SLCO1A2 and SLCO1B3
   Evidence: PMID 11076394, 11076396, 14579113
   MetaNetX MNXR106067 Closed in the default model.

239. MAR06073
   HCO3- [cytosol] + S-glutathionyl-ethacrynic acid [cytosol] + taurolithocholate [extracellular] -> HCO3- [extracellular] + S-glutathionyl-ethacrynic acid [extracellular] + taurolithocholate [cytosol]
   Genes: SLCO1A2 and SLCO1B3
   Evidence: PMID 11076394, 11076396, 14579113
   MetaNetX MNXR106068 Closed in the default model.

240. MAR06074
   glutathionyl-leukotriene C4 [cytosol] + glycolithocholate [extracellular] + HCO3- [cytosol] -> glutathionyl-leukotriene C4 [extracellular] + glycolithocholate [cytosol] + HCO3- [extracellular]
   Genes: SLCO1A2 and SLCO1B3
   Evidence: PMID 11076394, 11076396, 14579113
   MetaNetX MNXR106069 Closed in the default model.

241. MAR06076
   glycolithocholate [extracellular] + HCO3- [cytosol] + S-glutathionyl-ethacrynic acid [cytosol] -> glycolithocholate [cytosol] + HCO3- [extracellular] + S-glutathionyl-ethacrynic acid [extracellular]
   Genes: SLCO1A2 and SLCO1B3
   Evidence: PMID 11076394, 11076396, 14579113
   MetaNetX MNXR106071 Closed in the default model.

242. MAR06077
   glutathionyl-leukotriene C4 [cytosol] + HCO3- [cytosol] + ursodeoxycholate [extracellular] -> glutathionyl-leukotriene C4 [extracellular] + HCO3- [extracellular] + ursodeoxycholate [cytosol]
   Genes: SLCO1A2 and SLCO1B3
   Evidence: PMID 11076394, 11076396, 14579113
   MetaNetX MNXR106072 Closed in the default model.

243. Transport of Bile Acid, Ursodeoxycholate, Active Transport
   ATP [cytosol] + H2O [cytosol] + ursodeoxycholate [cytosol] -> ADP [cytosol] + H+ [cytosol] + Pi [cytosol] + ursodeoxycholate [extracellular]
   Genes: ABCC2 or ABCB11 or ABCC3 or ABCC4
   Evidence: PMID 19498215 Closed in the default model.

244. MAR06078
   HCO3- [cytosol] + S-glutathionyl-2-4-dinitrobenzene [cytosol] + ursodeoxycholate [extracellular] -> HCO3- [extracellular] + S-glutathionyl-2-4-dinitrobenzene [extracellular] + ursodeoxycholate [cytosol]
   Genes: SLCO1A2 and SLCO1B3
   Evidence: PMID 11076394, 11076396, 14579113
   MetaNetX MNXR106073 Closed in the default model.

245. MAR06079
   HCO3- [cytosol] + S-glutathionyl-ethacrynic acid [cytosol] + ursodeoxycholate [extracellular] -> HCO3- [extracellular] + S-glutathionyl-ethacrynic acid [extracellular] + ursodeoxycholate [cytosol]
   Genes: SLCO1A2 and SLCO1B3
   Evidence: PMID 11076394, 11076396, 14579113
   MetaNetX MNXR106074 Closed in the default model.

246. Ursodeoxycholic acid transport via bicarbonate countertransport
   HCO3- [cytosol] + ursodeoxycholate [extracellular] -> HCO3- [extracellular] + ursodeoxycholate [cytosol]
   Genes: SLCO1B3 or SLCO1B1 or SLC51A or SLC51B
   Evidence: PMID 25210150, 26579438 Closed in the default model.

247. Ursodeoxycholic acid transport via sodium cotransport
   2 Na+ [extracellular] + ursodeoxycholate [extracellular] -> 2 Na+ [cytosol] + ursodeoxycholate [cytosol]
   Genes: SLC10A1 or SLC10A2
   Evidence: PMID 25210150, 26579438 Closed in the default model.

248. MAR06080
   glutathionyl-leukotriene C4 [cytosol] + HCO3- [cytosol] + tauroursodeoxycholate [extracellular] -> glutathionyl-leukotriene C4 [extracellular] + HCO3- [extracellular] + tauroursodeoxycholate [cytosol]
   Genes: SLCO1A2 and SLCO1B3
   Evidence: PMID 11076394, 11076396, 14579113
   MetaNetX MNXR106075 Closed in the default model.

249. MAR06081
   HCO3- [cytosol] + S-glutathionyl-2-4-dinitrobenzene [cytosol] + tauroursodeoxycholate [extracellular] -> HCO3- [extracellular] + S-glutathionyl-2-4-dinitrobenzene [extracellular] + tauroursodeoxycholate [cytosol]
   Genes: SLCO1A2 and SLCO1B3
   Evidence: PMID 11076394, 11076396, 14579113
   MetaNetX MNXR106076 Closed in the default model.

250. MAR06082
   HCO3- [cytosol] + S-glutathionyl-ethacrynic acid [cytosol] + tauroursodeoxycholate [extracellular] -> HCO3- [extracellular] + S-glutathionyl-ethacrynic acid [extracellular] + tauroursodeoxycholate [cytosol]
   Genes: SLCO1A2 and SLCO1B3
   Evidence: PMID 11076394, 11076396, 14579113
   MetaNetX MNXR106077 Closed in the default model.

251. MAR06083
   glutathionyl-leukotriene C4 [cytosol] + glycoursodeoxycholate [extracellular] + HCO3- [cytosol] -> glutathionyl-leukotriene C4 [extracellular] + glycoursodeoxycholate [cytosol] + HCO3- [extracellular]
   Genes: SLCO1A2 and SLCO1B3
   Evidence: PMID 11076394, 11076396, 14579113
   MetaNetX MNXR106078 Closed in the default model.

252. MAR06084
   glycoursodeoxycholate [extracellular] + HCO3- [cytosol] + S-glutathionyl-2-4-dinitrobenzene [cytosol] -> glycoursodeoxycholate [cytosol] + HCO3- [extracellular] + S-glutathionyl-2-4-dinitrobenzene [extracellular]
   Genes: SLCO1A2 and SLCO1B3
   Evidence: PMID 11076394, 11076396, 14579113
   MetaNetX MNXR106079 Closed in the default model.

253. MAR06085
   glycoursodeoxycholate [extracellular] + HCO3- [cytosol] + S-glutathionyl-ethacrynic acid [cytosol] -> glycoursodeoxycholate [cytosol] + HCO3- [extracellular] + S-glutathionyl-ethacrynic acid [extracellular]
   Genes: SLCO1A2 and SLCO1B3
   Evidence: PMID 11076394, 11076396, 14579113
   MetaNetX MNXR106080 Closed in the default model.

254. MAR06086
   glutathionyl-leukotriene C4 [cytosol] + HCO3- [cytosol] + sulfoglycolithocholate [extracellular] -> glutathionyl-leukotriene C4 [extracellular] + HCO3- [extracellular] + sulfoglycolithocholate [cytosol]
   Genes: SLCO1A2 and SLCO1B3
   Evidence: PMID 11076394, 11076396, 14579113
   MetaNetX MNXR106081 Closed in the default model.

255. MAR06088
   HCO3- [cytosol] + S-glutathionyl-ethacrynic acid [cytosol] + sulfoglycolithocholate [extracellular] -> HCO3- [extracellular] + S-glutathionyl-ethacrynic acid [extracellular] + sulfoglycolithocholate [cytosol]
   Genes: SLCO1A2 and SLCO1B3
   Evidence: PMID 11076394, 11076396, 14579113
   MetaNetX MNXR106083 Closed in the default model.

256. MAR06095
   bilirubin [extracellular] + GSH [cytosol] + HCO3- [cytosol] -> bilirubin [cytosol] + GSH [extracellular] + HCO3- [extracellular]
   Genes: SLCO1A2 and SLCO1B3
   Evidence: PMID 11076394, 11076396, 14579113
   MetaNetX MNXR106090 Closed in the default model.

257. MAR06096
   HCO3- [cytosol] + thyroxine [extracellular] -> HCO3- [extracellular] + thyroxine [cytosol]
   Genes: SLCO1A2 or SLCO4A1 or SLCO1B1 or SLCO1C1
   MetaNetX MNXR104855 Closed in the default model.

258. MAR06055
   thyroxine [cytosol] -> thyroxine [extracellular]
   Genes: SLCO4A1 or SLCO1B1 or SLCO1C1 or SLC16A2 or SLCO3A1
   Evidence: PMID 12883891, 12856180, 11023036, 1554704, 18021224, 4553030, 793184, 8725559, 8781017, 12739169
   MetaNetX MNXR104856 Closed in the default model.

259. MAR06111
   glutathionyl-leukotriene C4 [cytosol] + HCO3- [cytosol] + thyroxine [extracellular] -> glutathionyl-leukotriene C4 [extracellular] + HCO3- [extracellular] + thyroxine [cytosol]
   Genes: SLCO1A2 and SLCO1B3
   Evidence: PMID 14579113, 11076396
   MetaNetX MNXR106103 Closed in the default model.

260. MAR06112
   HCO3- [cytosol] + S-glutathionyl-2-4-dinitrobenzene [cytosol] + thyroxine [extracellular] -> HCO3- [extracellular] + S-glutathionyl-2-4-dinitrobenzene [extracellular] + thyroxine [cytosol]
   Genes: SLCO1A2 and SLCO1B3
   Evidence: PMID 14579113, 11076396
   MetaNetX MNXR106104 Closed in the default model.

261. MAR06113
   HCO3- [cytosol] + S-glutathionyl-ethacrynic acid [cytosol] + thyroxine [extracellular] -> HCO3- [extracellular] + S-glutathionyl-ethacrynic acid [extracellular] + thyroxine [cytosol]
   Genes: SLCO1A2 and SLCO1B3
   Evidence: PMID 14579113, 11076396
   MetaNetX MNXR106105 Closed in the default model.

262. MAR06098
   HCO3- [cytosol] + triiodothyronine [extracellular] -> HCO3- [extracellular] + triiodothyronine [cytosol]
   Genes: SLCO1A2 or SLCO4A1 or SLCO1B3 or SLCO1B1 or SLCO1C1
   MetaNetX MNXR104938 Closed in the default model.

263. MAR06056
   triiodothyronine [cytosol] <-> triiodothyronine [extracellular]
   Genes: SLC16A2
   Evidence: PMID 12883891, 12856180, 11023036, 1554704, 18021224, 4553030, 793184, 8725559, 8781017, 12739169
   MetaNetX MNXR104939

264. MAR06099
   GSH [cytosol] + HCO3- [cytosol] + triiodothyronine [extracellular] -> GSH [extracellular] + HCO3- [extracellular] + triiodothyronine [cytosol]
   Genes: SLCO1A2 and SLCO1B3
   Evidence: PMID 11076394, 11076396, 14579113
   MetaNetX MNXR106092 Closed in the default model.

265. MAR06797
   triiodothyronine [cytosol] <-> triiodothyronine [endoplasmic reticulum]

266. MAR06114
   glutathionyl-leukotriene C4 [cytosol] + HCO3- [cytosol] + triiodothyronine [extracellular] -> glutathionyl-leukotriene C4 [extracellular] + HCO3- [extracellular] + triiodothyronine [cytosol]
   Genes: SLCO1A2 and SLCO1B3
   Evidence: PMID 14579113, 11076396
   MetaNetX MNXR106106 Closed in the default model.

267. MAR06115
   HCO3- [cytosol] + S-glutathionyl-2-4-dinitrobenzene [cytosol] + triiodothyronine [extracellular] -> HCO3- [extracellular] + S-glutathionyl-2-4-dinitrobenzene [extracellular] + triiodothyronine [cytosol]
   Genes: SLCO1A2 and SLCO1B3
   Evidence: PMID 14579113, 11076396
   MetaNetX MNXR106107 Closed in the default model.

268. MAR06116
   HCO3- [cytosol] + S-glutathionyl-ethacrynic acid [cytosol] + triiodothyronine [extracellular] -> HCO3- [extracellular] + S-glutathionyl-ethacrynic acid [extracellular] + triiodothyronine [cytosol]
   Genes: SLCO1A2 and SLCO1B3
   Evidence: PMID 14579113, 11076396
   MetaNetX MNXR106108 Closed in the default model.

269. MAR06100
   GSH [cytosol] + HCO3- [cytosol] + reverse triiodthyronine [extracellular] -> GSH [extracellular] + HCO3- [extracellular] + reverse triiodthyronine [cytosol]
   Genes: SLCO1A2 and SLCO1B3
   Evidence: PMID 11076394, 11076396, 14579113
   MetaNetX MNXR106093 Closed in the default model.

270. MAR06257
   reverse triiodthyronine [cytosol] -> reverse triiodthyronine [extracellular]
   Genes: SLCO4A1 or SLCO1B1 or SLCO1C1
   Evidence: PMID 12883891, 12856180, 11023036, 1554704, 18021224, 4553030, 793184, 8725559, 8781017, 12739169
   MetaNetX MNXR106237 Closed in the default model.

271. MAR06117
   glutathionyl-leukotriene C4 [cytosol] + HCO3- [cytosol] + reverse triiodthyronine [extracellular] -> glutathionyl-leukotriene C4 [extracellular] + HCO3- [extracellular] + reverse triiodthyronine [cytosol]
   Genes: SLCO1A2 and SLCO1B3
   Evidence: PMID 14579113, 11076396
   MetaNetX MNXR106109 Closed in the default model.

272. MAR06118
   HCO3- [cytosol] + reverse triiodthyronine [extracellular] + S-glutathionyl-2-4-dinitrobenzene [cytosol] -> HCO3- [extracellular] + reverse triiodthyronine [cytosol] + S-glutathionyl-2-4-dinitrobenzene [extracellular]
   Genes: SLCO1A2 and SLCO1B3
   Evidence: PMID 14579113, 11076396
   MetaNetX MNXR106110 Closed in the default model.

273. MAR06119
   HCO3- [cytosol] + reverse triiodthyronine [extracellular] + S-glutathionyl-ethacrynic acid [cytosol] -> HCO3- [extracellular] + reverse triiodthyronine [cytosol] + S-glutathionyl-ethacrynic acid [extracellular]
   Genes: SLCO1A2 and SLCO1B3
   Evidence: PMID 14579113, 11076396
   MetaNetX MNXR106111 Closed in the default model.

274. MAR06101
   HCO3- [cytosol] + prostaglandin E2 [extracellular] -> HCO3- [extracellular] + prostaglandin E2 [cytosol]
   Genes: SLCO1A2 or SLCO4A1 or SLCO2A1 or SLCO3A1
   MetaNetX MNXR103201 Closed in the default model.

275. MAR08935
   ATP [cytosol] + H2O [cytosol] + prostaglandin E2 [cytosol] -> ADP [cytosol] + H+ [cytosol] + Pi [cytosol] + prostaglandin E2 [extracellular]
   Genes: ABCC4
   MetaNetX MNXR103203 Closed in the default model.

276. MAR06120
   glutathionyl-leukotriene C4 [cytosol] + HCO3- [cytosol] + prostaglandin E2 [extracellular] -> glutathionyl-leukotriene C4 [extracellular] + HCO3- [extracellular] + prostaglandin E2 [cytosol]
   Genes: SLCO1A2 and SLCO1B3
   Evidence: PMID 14579113, 11076396
   MetaNetX MNXR106112 Closed in the default model.

277. Transport of Prostaglandin E2, Endoplasmatic Reticulum, EC 6.2.1.2
   prostaglandin E2 [endoplasmic reticulum] <-> prostaglandin E2 [cytosol]
   Rhea 50987, 50984

278. MAR06121
   HCO3- [cytosol] + prostaglandin E2 [extracellular] + S-glutathionyl-2-4-dinitrobenzene [cytosol] -> HCO3- [extracellular] + prostaglandin E2 [cytosol] + S-glutathionyl-2-4-dinitrobenzene [extracellular]
   Genes: SLCO1A2 and SLCO1B3
   Evidence: PMID 14579113, 11076396
   MetaNetX MNXR106113 Closed in the default model.

279. MAR06122
   HCO3- [cytosol] + prostaglandin E2 [extracellular] + S-glutathionyl-ethacrynic acid [cytosol] -> HCO3- [extracellular] + prostaglandin E2 [cytosol] + S-glutathionyl-ethacrynic acid [extracellular]
   Genes: SLCO1A2 and SLCO1B3
   Evidence: PMID 14579113, 11076396
   MetaNetX MNXR106114 Closed in the default model.

280. MAR06246
   prostaglandin E2 [extracellular] -> prostaglandin E2 [cytosol]
   Genes: SLC22A2 or SLC22A3 or SLCO2A1 or SLC22A1 or SLCO3A1
   Evidence: PMID 12883891, 12856180, 11023036, 1554704, 18021224, 4553030, 793184, 8725559, 8781017, 12739169
   Rhea 50985, 50984 Closed in the default model.

281. MAR06104
   bilirubin-bisglucuronoside [extracellular] + GSH [cytosol] + HCO3- [cytosol] -> bilirubin-bisglucuronoside [cytosol] + GSH [extracellular] + HCO3- [extracellular]
   Genes: SLCO1B1
   Evidence: PMID 11076394, 11076396, 14579113
   MetaNetX MNXR106096 Closed in the default model.

282. MAR06250
   bilirubin-bisglucuronoside [cytosol] <-> bilirubin-bisglucuronoside [extracellular]
   Genes: SLC22A10
   Evidence: PMID 12883891, 12856180, 11023036, 1554704, 18021224, 4553030, 793184, 8725559, 8781017, 12739169
   MetaNetX MNXR96253

283. MAR06136
   bilirubin-bisglucuronoside [extracellular] + glutathionyl-leukotriene C4 [cytosol] + HCO3- [cytosol] -> bilirubin-bisglucuronoside [cytosol] + glutathionyl-leukotriene C4 [extracellular] + HCO3- [extracellular]
   Genes: SLCO1B1
   Evidence: PMID 14579113, 11076396
   MetaNetX MNXR106127 Closed in the default model.

284. Glucuronidated Compound Transport
   bilirubin-bisglucuronoside [cytosol] <-> bilirubin-bisglucuronoside [endoplasmic reticulum]
   MetaNetX MNXR96253

285. MAR01895
   ATP [endoplasmic reticulum] + bilirubin-bisglucuronoside [endoplasmic reticulum] + H2O [endoplasmic reticulum] -> ADP [endoplasmic reticulum] + bilirubin-bisglucuronoside [extracellular] + H+ [endoplasmic reticulum] + Pi [endoplasmic reticulum]
   Genes: ABCC2 or ABCC1 or ABCC3
   Evidence: PMID 16983557, 16847695
   MetaNetX MNXR96252 Closed in the default model.

286. MAR06137
   bilirubin-bisglucuronoside [extracellular] + HCO3- [cytosol] + S-glutathionyl-2-4-dinitrobenzene [cytosol] -> bilirubin-bisglucuronoside [cytosol] + HCO3- [extracellular] + S-glutathionyl-2-4-dinitrobenzene [extracellular]
   Genes: SLCO1B1
   Evidence: PMID 14579113, 11076396
   MetaNetX MNXR106128 Closed in the default model.

287. MAR06138
   bilirubin-bisglucuronoside [extracellular] + HCO3- [cytosol] + S-glutathionyl-ethacrynic acid [cytosol] -> bilirubin-bisglucuronoside [cytosol] + HCO3- [extracellular] + S-glutathionyl-ethacrynic acid [extracellular]
   Genes: SLCO1B1
   Evidence: PMID 14579113, 11076396
   MetaNetX MNXR106129 Closed in the default model.

288. MAR08631
   bilirubin-bisglucuronoside [extracellular] + HCO3- [cytosol] -> bilirubin-bisglucuronoside [cytosol] + HCO3- [extracellular]
   Genes: SLCO1B1
   MetaNetX MNXR96251 Closed in the default model.

289. MAR06105
   GSH [cytosol] + HCO3- [cytosol] + thromboxane B2 [extracellular] -> GSH [extracellular] + HCO3- [extracellular] + thromboxane B2 [cytosol]
   Genes: SLCO1B1
   Evidence: PMID 11076394, 11076396, 14579113
   MetaNetX MNXR106097 Closed in the default model.

290. MAR06253
   thromboxane B2 [cytosol] -> thromboxane B2 [extracellular]
   Genes: SLC22A10
   Evidence: PMID 12883891, 12856180, 11023036, 1554704, 18021224, 4553030, 793184, 8725559, 8781017, 12739169
   Rhea 50995, 50992; MetaNetX MNXR106236 Closed in the default model.

291. MAR06146
   HCO3- [cytosol] + S-glutathionyl-2-4-dinitrobenzene [cytosol] + thromboxane B2 [extracellular] -> HCO3- [extracellular] + S-glutathionyl-2-4-dinitrobenzene [extracellular] + thromboxane B2 [cytosol]
   Genes: SLCO1B1
   Evidence: PMID 14579113, 11076396
   MetaNetX MNXR106137 Closed in the default model.

292. Transport of Thromboxane B2
   thromboxane B2 [cytosol] <-> thromboxane B2 [endoplasmic reticulum]
   Rhea 50995, 50992; MetaNetX MNXR106236

293. Transport of Thromboxane B2
   ATP [cytosol] + H2O [cytosol] + thromboxane B2 [cytosol] -> ADP [cytosol] + H+ [cytosol] + Pi [cytosol] + thromboxane B2 [extracellular]
   Evidence: PMID 15070098
   MetaNetX MNXR163125 Closed in the default model.

294. MAR06147
   HCO3- [cytosol] + S-glutathionyl-ethacrynic acid [cytosol] + thromboxane B2 [extracellular] -> HCO3- [extracellular] + S-glutathionyl-ethacrynic acid [extracellular] + thromboxane B2 [cytosol]
   Genes: SLCO1B1
   Evidence: PMID 14579113, 11076396
   MetaNetX MNXR106138 Closed in the default model.

295. MAR06106
   GSH [cytosol] + HCO3- [cytosol] + leukotriene E4 [extracellular] -> GSH [extracellular] + HCO3- [extracellular] + leukotriene E4 [cytosol]
   Genes: SLCO1B1
   Evidence: PMID 11076394, 11076396, 14579113
   MetaNetX MNXR106098 Closed in the default model.

296. MAR01086
   leukotriene E4 [cytosol] <-> leukotriene E4 [extracellular]
   Genes: SLC22A10
   Evidence: PMID 12883891, 12856180, 11023036, 1554704, 18021224, 4553030, 793184, 8725559, 8781017, 12739169